A KEGG organism pathway
Organism: Xanthomonas sp. SS (Prokaryotes > Bacteria > other Gammaproteobacteria > Xanthomonas) (part 4 of 8)
Genes are placed on KEGG's reference pathway by orthology. The organism may not use every step.

## Reaction sequence 47
2) L-Glutamyl 5-phosphate <=> L-Glutamate 5-semialdehyde. L-Glutamate 5-semialdehyde + Orthophosphate + NADP+ <=> L-Glutamyl 5-phosphate + NADPH + H+ (R03313, EC 1.2.1.41). Catalysed by glutamate-5-semialdehyde dehydrogenase: HEP74_02496.
3) L-Glutamate 5-semialdehyde <=> (S)-1-Pyrroline-5-carboxylate. L-Glutamate 5-semialdehyde <=> (S)-1-Pyrroline-5-carboxylate + H2O (R03314). Non-enzymatic.
4) (S)-1-Pyrroline-5-carboxylate <=> L-Proline. L-Proline + NADP+ <=> (S)-1-Pyrroline-5-carboxylate + NADPH + H+ (R01251, EC 1.5.1.2). Catalysed by pyrroline-5-carboxylate reductase: HEP74_01259.

## Reaction sequence 48
1) alpha-D-Glucose <=> alpha-D-Glucose 6-phosphate. Reaction R01786 (HEP74_01198, HEP74_02450), as in step 1 of reaction sequence 10.
2) alpha-D-Glucose 6-phosphate <=> D-Glucose 1-phosphate. D-Glucose 1-phosphate <=> alpha-D-Glucose 6-phosphate (R00959, EC 5.4.2.2). Catalysed by phosphomannomutase / phosphoglucomutase: HEP74_00461, xanA (HEP74_03522).
3) D-Glucose 1-phosphate <=> UDP-glucose. UTP + D-Glucose 1-phosphate <=> Diphosphate + UDP-glucose (R00289, EC 2.7.7.9). Catalysed by UTP--glucose-1-phosphate uridylyltransferase: HEP74_01964.

## Reaction sequence 49
1) Nitrate <=> Nitrite. Nitrite + Acceptor + H2O <=> Nitrate + Reduced acceptor (R00798, EC 1.7.99.-). Catalysed by assimilatory nitrate reductase catalytic subunit: HEP74_00679.
2) Nitrite <=> Ammonia. Ammonia + 3 NAD+ + 2 H2O <=> Nitrite + 3 NADH + 3 H+ (R00787, EC 1.7.1.4). Catalysed by nitrite reductase [NAD(P)H] small subunit: HEP74_00678; nitrite reductase [NAD(P)H] large subunit: HEP74_00677. Alternatively: Ammonia + 3 NADP+ + 2 H2O <=> Nitrite + 3 NADPH + 3 H+ (R00789, EC 1.7.1.4). Catalysed by nitrite reductase [NAD(P)H] small subunit: HEP74_00678; nitrite reductase [NAD(P)H] large subunit: HEP74_00677.

## Reaction sequence 50
1) Phosphatidate <=> CDP-diacylglycerol. CTP + Phosphatidate <=> Diphosphate + CDP-diacylglycerol (R01799, EC 2.7.7.41). Catalysed by phosphatidate cytidylyltransferase: HEP74_01508, HEP74_03783.
2) CDP-diacylglycerol <=> Phosphatidylserine. CDP-diacylglycerol + L-Serine <=> CMP + Phosphatidylserine (R01800, EC 2.7.8.8). Catalysed by CDP-diacylglycerol---serine O-phosphatidyltransferase: HEP74_02011, HEP74_03508.
3) Phosphatidylserine <=> Phosphatidylethanolamine. Phosphatidylserine <=> Phosphatidylethanolamine + CO2 (R02055, EC 4.1.1.65). Catalysed by phosphatidylserine decarboxylase: HEP74_02650.

## Reaction sequence 51
1) D-Fructose 6-phosphate <=> D-Mannose 6-phosphate. D-Mannose 6-phosphate <=> D-Fructose 6-phosphate (R00772, EC 5.3.1.8). Catalysed by mannose-1-phosphate guanylyltransferase / mannose-6-phosphate isomerase: xanB (HEP74_03523).
2) D-Mannose 6-phosphate <=> D-Mannose 1-phosphate (R01818, EC 5.4.2.8). Catalysed by phosphomannomutase / phosphoglucomutase: HEP74_00461, xanA.
3) D-Mannose 1-phosphate <=> GDP-mannose. GTP + D-Mannose 1-phosphate <=> Diphosphate + GDP-mannose (R00885, EC 2.7.7.13). Catalysed by mannose-1-phosphate guanylyltransferase / mannose-6-phosphate isomerase: xanB.

## Reaction sequence 52
1) L-Serine + L-Homocysteine <=> L-Cystathionine. L-Serine + L-Homocysteine <=> L-Cystathionine + H2O (R01290, EC 4.2.1.22). Catalysed by cystathionine beta-synthase: cysB (HEP74_03551).
2) L-Cystathionine <=> L-Cysteine. L-Cystathionine + H2O <=> L-Cysteine + Ammonia + 2-Oxobutanoate (R01001, EC 4.4.1.1). Catalysed by cystathionine gamma-lyase: HEP74_03550.

## Reaction sequence 53
1) L-Glutamate <=> gamma-L-Glutamyl-L-cysteine. ATP + L-Glutamate + L-Cysteine <=> ADP + Orthophosphate + gamma-L-Glutamyl-L-cysteine (R00894, EC 6.3.2.2). Catalysed by glutamate---cysteine ligase: HEP74_00759.
2) gamma-L-Glutamyl-L-cysteine <=> Glutathione. ATP + gamma-L-Glutamyl-L-cysteine + Glycine <=> ADP + Orthophosphate + Glutathione (R00497, EC 6.3.2.3). Catalysed by glutathione synthase: gshB (HEP74_01150).

## Reaction sequence 54
1) L-Proline <=> (S)-1-Pyrroline-5-carboxylate. L-Proline + Quinone <=> (S)-1-Pyrroline-5-carboxylate + Hydroquinone (R01253, EC 1.5.5.2). Catalysed by RHH-type transcriptional regulator, proline utilization regulon repressor / proline dehydrogenase / delta 1-pyrroline-5-carboxylate dehydrogenase: HEP74_00486.
2) (S)-1-Pyrroline-5-carboxylate <=> L-Glutamate 5-semialdehyde. L-Glutamate 5-semialdehyde <=> (S)-1-Pyrroline-5-carboxylate + H2O (R03314). Non-enzymatic.
3) L-Glutamate 5-semialdehyde <=> L-Glutamate. L-Glutamate 5-semialdehyde + NADP+ + H2O <=> L-Glutamate + NADPH + H+ (R13148, EC 1.2.1.88). Catalysed by RHH-type transcriptional regulator, proline utilization regulon repressor / proline dehydrogenase / delta 1-pyrroline-5-carboxylate dehydrogenase: HEP74_00486.

## Reaction sequence 55
1) UDP-glucose <=> UDP-glucuronate. UDP-glucose + H2O + 2 NAD+ <=> UDP-glucuronate + 2 NADH + 2 H+ (R00286, EC 1.1.1.22). Catalysed by UDPglucose 6-dehydrogenase: HEP74_01851.
2) UDP-glucuronate <=> UDP-D-galacturonate (R01385, EC 5.1.3.6). Catalysed by UDP-glucuronate 4-epimerase: HEP74_04164.

## Reaction sequence 56 (genes listed for only part of it)
1) CO2 + D-Ribulose 1,5-bisphosphate <=> 3-Phospho-D-glycerate. Reaction R00024. No gene is listed for this step.
2) 3-Phospho-D-glycerate <=> 3-Phospho-D-glyceroyl phosphate. Reaction R01512 (HEP74_00964), as in step 7 of reaction sequence 10.
3) 3-Phospho-D-glyceroyl phosphate <=> D-Glyceraldehyde 3-phosphate. Reaction R01061 (gapA), as in step 6 of reaction sequence 10.
4) D-Glyceraldehyde 3-phosphate <=> Glycerone phosphate. Reaction R01015 (HEP74_02629), as in step 5 of reaction sequence 10.
5) D-Glyceraldehyde 3-phosphate + Glycerone phosphate <=> D-Fructose 1,6-bisphosphate. Reaction R01068 (HEP74_00967), as in step 4 of reaction sequence 10.
6) D-Fructose 1,6-bisphosphate <=> D-Fructose 6-phosphate. D-Fructose 1,6-bisphosphate + H2O <=> D-Fructose 6-phosphate + Orthophosphate (R00762, EC 3.1.3.11). Catalysed by fructose-1,6-bisphosphatase I: cbbFC (HEP74_00023).
7) D-Fructose 6-phosphate + D-Glyceraldehyde 3-phosphate <=> D-Erythrose 4-phosphate + D-Xylulose 5-phosphate. Reaction R01067 (tktA), as in step 8 of reaction sequence 6.
8) D-Erythrose 4-phosphate + Glycerone phosphate <=> Sedoheptulose 1,7-bisphosphate. Sedoheptulose 1,7-bisphosphate <=> Glycerone phosphate + D-Erythrose 4-phosphate (R01829, EC 4.1.2.13). Catalysed by fructose-bisphosphate aldolase, class I: HEP74_00967.
9) From the product of step 7: D-Erythrose 4-phosphate + D-Fructose 6-phosphate <=> Sedoheptulose 7-phosphate + D-Glyceraldehyde 3-phosphate. Reaction R08575 (HEP74_03265), as in step 7 of reaction sequence 6.
10) From the product of step 8: Sedoheptulose 1,7-bisphosphate <=> Sedoheptulose 7-phosphate. Reaction R01845. No gene is listed for this step.
11) Sedoheptulose 7-phosphate + D-Glyceraldehyde 3-phosphate <=> D-Ribose 5-phosphate + D-Xylulose 5-phosphate. Reaction R01641 (tktA), as in step 6 of reaction sequence 6.
12) D-Ribose 5-phosphate <=> D-Ribulose 5-phosphate. Reaction R01056 (rpiA, HEP74_00084), as in step 5 of reaction sequence 6.
13) From the product of step 11: D-Xylulose 5-phosphate <=> D-Ribulose 5-phosphate. Reaction R01529 (HEP74_03836), as in step 4 of reaction sequence 6.
14) D-Ribulose 5-phosphate <=> D-Ribulose 1,5-bisphosphate. Reaction R01523. No gene is listed for this step.

## Reaction sequence 57 (genes listed for only part of it)
1) L-Aspartate <=> 4-Phospho-L-aspartate. Reaction R00480 (HEP74_02280, HEP74_01346), as in step 1 of reaction sequence 11.
2) 4-Phospho-L-aspartate <=> L-Aspartate 4-semialdehyde. Reaction R02291 (HEP74_02645), as in step 2 of reaction sequence 11.
3) L-Aspartate 4-semialdehyde <=> L-Homoserine. Reaction R01773 (HEP74_01237, HEP74_02280), as in step 3 of reaction sequence 24. Alternatively: Reaction R01775 (HEP74_01237, HEP74_02280), as in step 3 of reaction sequence 24.
4) L-Homoserine <=> O-Succinyl-L-homoserine. Succinyl-CoA + L-Homoserine <=> CoA + O-Succinyl-L-homoserine (R01777, EC 2.3.1.46). Catalysed by homoserine O-acetyltransferase/O-succinyltransferase: HEP74_01235, HEP74_02481.
5) O-Succinyl-L-homoserine <=> L-Cystathionine. O-Succinyl-L-homoserine + L-Cysteine <=> L-Cystathionine + Succinate (R03260, EC 2.5.1.48). Catalysed by cystathionine gamma-synthase: HEP74_01236.
6) From the product of step 3: L-Homoserine <=> O-Phospho-L-homoserine. Reaction R01771 (HEP74_02279), as in step 4 of reaction sequence 24.
7) O-Phospho-L-homoserine <=> L-Cystathionine. Reaction R13363. No gene is listed for this step.
8) L-Cystathionine <=> L-Homocysteine. Reaction R01286. No gene is listed for this step.
9) L-Homocysteine <=> L-Methionine. 5-Methyltetrahydrofolate + L-Homocysteine <=> Tetrahydrofolate + L-Methionine (R00946, EC 2.1.1.13). Catalysed by 5-methyltetrahydrofolate--homocysteine methyltransferase: HEP74_01856, HEP74_01857. Alternatively: 5-Methyltetrahydropteroyltri-L-glutamate + L-Homocysteine <=> Tetrahydropteroyltri-L-glutamate + L-Methionine (R04405, EC 2.1.1.14). Catalysed by 5-methyltetrahydropteroyltriglutamate--homocysteine methyltransferase: HEP74_04017.

## Reaction sequence 58 (genes listed for only part of it)
1) Acetyl-CoA <=> Pyruvate. Reaction R01196 or R10866. No gene is listed for this step.
2) Pyruvate <=> Phosphoenolpyruvate. ATP + Pyruvate + H2O <=> AMP + Phosphoenolpyruvate + Orthophosphate (R00199, EC 2.7.9.2). Catalysed by pyruvate, water dikinase: HEP74_02006.
3) Phosphoenolpyruvate <=> Oxaloacetate. Orthophosphate + Oxaloacetate <=> H2O + Phosphoenolpyruvate + CO2 (R00345, EC 4.1.1.31). Catalysed by phosphoenolpyruvate carboxylase: HEP74_00729.
4) Oxaloacetate <=> (S)-Malate. Reaction R00342 (mdh), as in step 10 of reaction sequence 3.
5) (S)-Malate <=> Fumarate. Reaction R01082 (fumB, aspA), as in step 9 of reaction sequence 3.
6) Fumarate <=> Succinate. Reaction R02164 (sdhA, sdhB, HEP74_02446, HEP74_02445), as in step 8 of reaction sequence 3.
7) Succinate <=> Succinyl-CoA. Reaction R00405 (sucD, HEP74_01042), as in step 7 of reaction sequence 3.
8) Succinyl-CoA <=> 2-Oxoglutarate. Reaction R01197. No gene is listed for this step.
9) 2-Oxoglutarate <=> Isocitrate. Reaction R00267 (HEP74_00544), as in step 3 of reaction sequence 3.
10) Isocitrate <=> cis-Aconitate. Reaction R01900 (acnA, acnB), as in step 2 of reaction sequence 3.
11) cis-Aconitate <=> Citrate. Reaction R01325 (acnA, acnB), as in step 2 of reaction sequence 3.
12) Citrate <=> (3S)-Citryl-CoA. Reaction R01322. No gene is listed for this step.
13) (3S)-Citryl-CoA <=> Oxaloacetate + Acetyl-CoA. Reaction R00354. No gene is listed for this step.

## Reaction sequence 59 (genes listed for only part of it)
1) UDP-N-acetyl-alpha-D-glucosamine <=> UDP-3-O-(3-hydroxytetradecanoyl)-N-acetylglucosamine. (3R)-3-Hydroxytetradecanoyl-[acyl-carrier protein] + UDP-N-acetyl-alpha-D-glucosamine <=> Acyl-carrier protein + UDP-3-O-(3-hydroxytetradecanoyl)-N-acetylglucosamine (R04567, EC 2.3.1.129). Catalysed by UDP-N-acetylglucosamine acyltransferase: HEP74_01502.
2) UDP-3-O-(3-hydroxytetradecanoyl)-N-acetylglucosamine <=> UDP-3-O-(3-hydroxytetradecanoyl)-D-glucosamine. UDP-3-O-(3-hydroxytetradecanoyl)-N-acetylglucosamine + H2O <=> UDP-3-O-(3-hydroxytetradecanoyl)-D-glucosamine + Acetate (R04587, EC 3.5.1.108). Catalysed by UDP-3-O-[3-hydroxymyristoyl] N-acetylglucosamine deacetylase: HEP74_03404.
3) UDP-3-O-(3-hydroxytetradecanoyl)-D-glucosamine <=> UDP-2,3-bis(3-hydroxytetradecanoyl)glucosamine. UDP-3-O-(3-hydroxytetradecanoyl)-D-glucosamine + (3R)-3-Hydroxytetradecanoyl-[acyl-carrier protein] <=> UDP-2,3-bis(3-hydroxytetradecanoyl)glucosamine + Acyl-carrier protein (R04550, EC 2.3.1.191). Catalysed by UDP-3-O-[3-hydroxymyristoyl] glucosamine N-acyltransferase: HEP74_01504.
4) UDP-2,3-bis(3-hydroxytetradecanoyl)glucosamine <=> Lipid X. UDP-2,3-bis(3-hydroxytetradecanoyl)glucosamine + H2O <=> UMP + Lipid X (R04549, EC 3.6.1.54). Catalysed by UDP-2,3-diacylglucosamine hydrolase: HEP74_03124.
5) UDP-2,3-bis(3-hydroxytetradecanoyl)glucosamine + Lipid X <=> Lipid A disaccharide. UDP-2,3-bis(3-hydroxytetradecanoyl)glucosamine + Lipid X <=> UDP + Lipid A disaccharide (R04606, EC 2.4.1.182). Catalysed by lipid-A-disaccharide synthase: HEP74_01501.
6) Lipid A disaccharide <=> 2,3,2'3'-Tetrakis(3-hydroxytetradecanoyl)-D-glucosaminyl-1,6-beta-D-glucosamine 1,4'-bisphosphate. ATP + Lipid A disaccharide <=> ADP + 2,3,2'3'-Tetrakis(3-hydroxytetradecanoyl)-D-glucosaminyl-1,6-beta-D-glucosamine 1,4'-bisphosphate (R04657, EC 2.7.1.130). Catalysed by tetraacyldisaccharide 4'-kinase: HEP74_02433.
7) 2,3,2'3'-Tetrakis(3-hydroxytetradecanoyl)-D-glucosaminyl-1,6-beta-D-glucosamine 1,4'-bisphosphate <=> 3-Deoxy-D-manno-octulosonyl-lipid IV(A). 2,3,2'3'-Tetrakis(3-hydroxytetradecanoyl)-D-glucosaminyl-1,6-beta-D-glucosamine 1,4'-bisphosphate + CMP-3-deoxy-D-manno-octulosonate <=> 3-Deoxy-D-manno-octulosonyl-lipid IV(A) + CMP (R04658, EC 2.4.99.12). Catalysed by 3-deoxy-D-manno-octulosonic-acid transferase: HEP74_00815.
8) 3-Deoxy-D-manno-octulosonyl-lipid IV(A) <=> KDO2-lipid IVA. 3-Deoxy-D-manno-octulosonyl-lipid IV(A) + CMP-3-deoxy-D-manno-octulosonate <=> KDO2-lipid IVA + CMP (R05074, EC 2.4.99.13). Catalysed by 3-deoxy-D-manno-octulosonic-acid transferase: HEP74_00815.
9) KDO2-lipid IVA <=> Lauroyl-KDO2-lipid IV(A). Reaction R05146. No gene is listed for this step.
10) Lauroyl-KDO2-lipid IV(A) <=> KDO2-lipid A. Reaction R05075. No gene is listed for this step.

## Reaction sequence 60 (genes listed for only part of it)
1) D-Glyceraldehyde 3-phosphate + Pyruvate <=> 1-Deoxy-D-xylulose 5-phosphate. Pyruvate + D-Glyceraldehyde 3-phosphate <=> 1-Deoxy-D-xylulose 5-phosphate + CO2 (R05636, EC 2.2.1.7). Catalysed by 1-deoxy-D-xylulose-5-phosphate synthase: HEP74_01701.
2) 1-Deoxy-D-xylulose 5-phosphate <=> 2-C-Methyl-D-erythritol 4-phosphate. 2-C-Methyl-D-erythritol 4-phosphate + NADP+ <=> 1-Deoxy-D-xylulose 5-phosphate + NADPH + H+ (R05688, EC 1.1.1.267). Catalysed by 1-deoxy-D-xylulose-5-phosphate reductoisomerase: HEP74_01507.
3) 2-C-Methyl-D-erythritol 4-phosphate <=> 4-(Cytidine 5'-diphospho)-2-C-methyl-D-erythritol. 2-C-Methyl-D-erythritol 4-phosphate + CTP <=> 4-(Cytidine 5'-diphospho)-2-C-methyl-D-erythritol + Diphosphate (R05633, EC 2.7.7.60). Catalysed by 2-C-methyl-D-erythritol 4-phosphate cytidylyltransferase: HEP74_02368.
4) 4-(Cytidine 5'-diphospho)-2-C-methyl-D-erythritol <=> 2-Phospho-4-(cytidine 5'-diphospho)-2-C-methyl-D-erythritol. 4-(Cytidine 5'-diphospho)-2-C-methyl-D-erythritol + ATP <=> 2-Phospho-4-(cytidine 5'-diphospho)-2-C-methyl-D-erythritol + ADP (R05634, EC 2.7.1.148). Catalysed by 4-diphosphocytidyl-2-C-methyl-D-erythritol kinase: HEP74_03223.
5) 2-Phospho-4-(cytidine 5'-diphospho)-2-C-methyl-D-erythritol <=> 2-C-Methyl-D-erythritol 2,4-cyclodiphosphate. 2-Phospho-4-(cytidine 5'-diphospho)-2-C-methyl-D-erythritol <=> 2-C-Methyl-D-erythritol 2,4-cyclodiphosphate + CMP (R05637, EC 4.6.1.12). Catalysed by 2-C-methyl-D-erythritol 2,4-cyclodiphosphate synthase: HEP74_02367.
6) 2-C-Methyl-D-erythritol 2,4-cyclodiphosphate <=> 1-Hydroxy-2-methyl-2-butenyl 4-diphosphate. 2-C-Methyl-D-erythritol 2,4-cyclodiphosphate + 2 Reduced ferredoxin <=> 1-Hydroxy-2-methyl-2-butenyl 4-diphosphate + H2O + 2 Oxidized ferredoxin (R08689, EC 1.17.7.1). Catalysed by (E)-4-hydroxy-3-methylbut-2-enyl-diphosphate synthase: HEP74_02295. Alternatively: 1-Hydroxy-2-methyl-2-butenyl 4-diphosphate + H2O + Oxidized flavodoxin <=> 2-C-Methyl-D-erythritol 2,4-cyclodiphosphate + Reduced flavodoxin (R10859, EC 1.17.7.3). Catalysed by (E)-4-hydroxy-3-methylbut-2-enyl-diphosphate synthase: HEP74_02295.
7) 1-Hydroxy-2-methyl-2-butenyl 4-diphosphate <=> Isopentenyl diphosphate. 1-Hydroxy-2-methyl-2-butenyl 4-diphosphate + 2 Reduced ferredoxin + 2 H+ <=> Isopentenyl diphosphate + 2 Oxidized ferredoxin + H2O (R05884, EC 1.17.7.4). Catalysed by 4-hydroxy-3-methylbut-2-en-1-yl diphosphate reductase: ispH (HEP74_02897).
8) Isopentenyl diphosphate <=> Dimethylallyl diphosphate. Reaction R01123. No gene is listed for this step.

## Reaction sequence 61 (genes listed for only part of it)
1) Malonyl-[acyl-carrier protein] <=> Malonyl-[acp] methyl ester. S-Adenosyl-L-methionine + Malonyl-[acyl-carrier protein] <=> S-Adenosyl-L-homocysteine + Malonyl-[acp] methyl ester (R09543, EC 2.1.1.197). Catalysed by malonyl-CoA O-methyltransferase: HEP74_00431, HEP74_02075.
2) Malonyl-[acp] methyl ester <=> 3-Ketoglutaryl-[acp] methyl ester. Malonyl-[acp] methyl ester + Malonyl-[acyl-carrier protein] <=> 3-Ketoglutaryl-[acp] methyl ester + CO2 + Acyl-carrier protein (R10115, EC 2.3.1.179, 2.3.1.41). Catalysed by 3-oxoacyl-[acyl-carrier-protein] synthase I: HEP74_03571, HEP74_04077; 3-oxoacyl-[acyl-carrier-protein] synthase II: fabF.
3) 3-Ketoglutaryl-[acp] methyl ester <=> 3-Hydroxyglutaryl-[acp] methyl ester. 3-Ketoglutaryl-[acp] methyl ester + NADPH + H+ <=> 3-Hydroxyglutaryl-[acp] methyl ester + NADP+ (R10116, EC 1.1.1.100). Catalysed by 3-oxoacyl-[acyl-carrier protein] reductase: HEP74_00432, HEP74_02965, fabG, HEP74_04081.
4) 3-Hydroxyglutaryl-[acp] methyl ester <=> Enoylglutaryl-[acp] methyl ester. 3-Hydroxyglutaryl-[acp] methyl ester <=> Enoylglutaryl-[acp] methyl ester + H2O (R10117, EC 4.2.1.59). Catalysed by 3-hydroxyacyl-[acyl-carrier-protein] dehydratase: HEP74_01503.
5) Enoylglutaryl-[acp] methyl ester <=> Glutaryl-[acp] methyl ester. Reaction R10118. No gene is listed for this step.
6) Glutaryl-[acp] methyl ester <=> 3-Ketopimeloyl-[acp] methyl ester. Glutaryl-[acp] methyl ester + Malonyl-[acyl-carrier protein] <=> 3-Ketopimeloyl-[acp] methyl ester + CO2 + Acyl-carrier protein (R10119, EC 2.3.1.179, 2.3.1.41). Catalysed by 3-oxoacyl-[acyl-carrier-protein] synthase I: HEP74_03571, HEP74_04077; 3-oxoacyl-[acyl-carrier-protein] synthase II: fabF.
7) 3-Ketopimeloyl-[acp] methyl ester <=> 3-Hydroxypimeloyl-[acp] methyl ester. 3-Ketopimeloyl-[acp] methyl ester + NADPH + H+ <=> 3-Hydroxypimeloyl-[acp] methyl ester + NADP+ (R10120, EC 1.1.1.100). Catalysed by 3-oxoacyl-[acyl-carrier protein] reductase: HEP74_00432, HEP74_02965, fabG, HEP74_04081.
8) 3-Hydroxypimeloyl-[acp] methyl ester <=> Enoylpimeloyl-[acp] methyl ester. 3-Hydroxypimeloyl-[acp] methyl ester <=> Enoylpimeloyl-[acp] methyl ester + H2O (R10121, EC 4.2.1.59). Catalysed by 3-hydroxyacyl-[acyl-carrier-protein] dehydratase: HEP74_01503.
9) Enoylpimeloyl-[acp] methyl ester <=> Pimeloyl-[acyl-carrier protein] methyl ester. Reaction R10122. No gene is listed for this step.
10) Pimeloyl-[acyl-carrier protein] methyl ester <=> Pimeloyl-[acyl-carrier protein]. Pimeloyl-[acyl-carrier protein] methyl ester + H2O <=> Pimeloyl-[acyl-carrier protein] + Methanol (R09725, EC 3.1.1.85). Catalysed by pimeloyl-[acyl-carrier protein] methyl ester esterase: HEP74_00433.

## Reaction sequence 62 (genes listed for only part of it)
1) Chorismate <=> 4-Hydroxybenzoate. 4-Hydroxybenzoate + Pyruvate <=> Chorismate (R01302, EC 4.1.3.40). Catalysed by chorismate lyase / 3-hydroxybenzoate synthase: HEP74_04092.
2) 4-Hydroxybenzoate + all-trans-Polyprenyl diphosphate <=> 4-Hydroxy-3-polyprenylbenzoate. all-trans-Polyprenyl diphosphate + 4-Hydroxybenzoate <=> 4-Hydroxy-3-polyprenylbenzoate + Diphosphate (R05000, EC 2.5.1.39). Catalysed by 4-hydroxybenzoate polyprenyltransferase: HEP74_00439.
3) 4-Hydroxy-3-polyprenylbenzoate <=> 2-Polyprenylphenol. Reaction R04985. No gene is listed for this step.
4) 2-Polyprenylphenol <=> 2-Polyprenyl-6-hydroxyphenol. Reaction R08768. No gene is listed for this step.
5) 2-Polyprenyl-6-hydroxyphenol <=> 2-Polyprenyl-6-methoxyphenol. 2-Polyprenyl-6-hydroxyphenol + S-Adenosyl-L-methionine <=> 2-Polyprenyl-6-methoxyphenol + S-Adenosyl-L-homocysteine (R08769, EC 2.1.1.222). Catalysed by 2-polyprenyl-6-hydroxyphenyl methylase / 3-demethylubiquinone-9 3-methyltransferase: HEP74_02532.
6) 2-Polyprenyl-6-methoxyphenol <=> 2-Methoxy-6-all-trans-polyprenyl-1,4-benzoquinol. 2-Polyprenyl-6-methoxyphenol + Oxygen <=> 2-Methoxy-6-all-trans-polyprenyl-1,4-benzoquinol + H2O (R12658, EC 1.14.13.-). Catalysed by 2-octaprenyl-6-methoxyphenol hydroxylase: HEP74_03287.
7) 2-Methoxy-6-all-trans-polyprenyl-1,4-benzoquinol <=> 5-Methoxy-2-methyl-3-(all-trans-polyprenyl)benzene-1,4-diol. S-Adenosyl-L-methionine + 2-Methoxy-6-all-trans-polyprenyl-1,4-benzoquinol <=> S-Adenosyl-L-homocysteine + 5-Methoxy-2-methyl-3-(all-trans-polyprenyl)benzene-1,4-diol (R09737, EC 2.1.1.201). Catalysed by demethylmenaquinone methyltransferase / 2-methoxy-6-polyprenyl-1,4-benzoquinol methylase: ubiE (HEP74_03392).
8) 5-Methoxy-2-methyl-3-(all-trans-polyprenyl)benzene-1,4-diol <=> 3-Demethylubiquinol. 5-Methoxy-2-methyl-3-(all-trans-polyprenyl)benzene-1,4-diol + Reduced acceptor + Oxygen <=> 3-Demethylubiquinol + Acceptor + H2O (R12067, EC 1.14.99.60). Catalysed by 3-demethoxyubiquinol 3-hydroxylase: HEP74_03286; 3-demethoxyubiquinol 3-hydroxylase: HEP74_03819.
9) 3-Demethylubiquinol <=> Ubiquinol. S-Adenosyl-L-methionine + 3-Demethylubiquinol <=> S-Adenosyl-L-homocysteine + Ubiquinol (R12657, EC 2.1.1.64). Catalysed by 2-polyprenyl-6-hydroxyphenyl methylase / 3-demethylubiquinone-9 3-methyltransferase: HEP74_02532.

## Reaction sequence 63 (genes listed for only part of it)
1) L-Tryptophan <=> L-Formylkynurenine. L-Tryptophan + Oxygen <=> L-Formylkynurenine (R00678, EC 1.13.11.11). Catalysed by tryptophan 2,3-dioxygenase: HEP74_03860.
2) L-Formylkynurenine <=> L-Kynurenine. Reaction R01959. No gene is listed for this step.
3) L-Kynurenine <=> 3-Hydroxy-L-kynurenine. L-Kynurenine + Oxygen + NADPH + H+ <=> 3-Hydroxy-L-kynurenine + NADP+ + H2O (R01960, EC 1.14.13.9). Catalysed by kynurenine 3-monooxygenase: HEP74_01871.
4) 3-Hydroxy-L-kynurenine <=> 3-Hydroxyanthranilate. 3-Hydroxy-L-kynurenine + H2O <=> 3-Hydroxyanthranilate + L-Alanine (R02668, EC 3.7.1.3). Catalysed by kynureninase: HEP74_01872.
5) 3-Hydroxyanthranilate <=> 2-Amino-3-carboxymuconate semialdehyde. 3-Hydroxyanthranilate + Oxygen <=> 2-Amino-3-carboxymuconate semialdehyde (R02665, EC 1.13.11.6). Catalysed by 3-hydroxyanthranilate 3,4-dioxygenase: HEP74_01874.
6) 2-Amino-3-carboxymuconate semialdehyde <=> Quinolinate. Quinolinate + H2O <=> 2-Amino-3-carboxymuconate semialdehyde (R04293). Non-enzymatic.
7) Quinolinate <=> Nicotinate D-ribonucleotide. Nicotinate D-ribonucleotide + Diphosphate + CO2 <=> Quinolinate + 5-Phospho-alpha-D-ribose 1-diphosphate (R03348, EC 2.4.2.19). Catalysed by nicotinate-nucleotide pyrophosphorylase (carboxylating): HEP74_01634.
8) Nicotinate D-ribonucleotide <=> Deamino-NAD+. ATP + Nicotinate D-ribonucleotide <=> Diphosphate + Deamino-NAD+ (R03005, EC 2.7.7.1, 2.7.7.18). Catalysed by nicotinate-nucleotide adenylyltransferase: HEP74_02706; bifunctional NMN adenylyltransferase/nudix hydrolase: HEP74_03357.
9) Deamino-NAD+ <=> NAD+. ATP + Deamino-NAD+ + L-Glutamine + H2O <=> AMP + Diphosphate + NAD+ + L-Glutamate (R00257, EC 6.3.5.1). Catalysed by NAD+ synthase (glutamine-hydrolysing): HEP74_01045.

## Reaction sequence 64
1) L-Glutamine <=> Carbamoyl phosphate. 2 ATP + L-Glutamine + HCO3- + H2O <=> 2 ADP + Orthophosphate + L-Glutamate + Carbamoyl phosphate (R00575, EC 6.3.5.5). Catalysed by carbamoyl-phosphate synthase large subunit: carB (HEP74_02235); carbamoyl-phosphate synthase small subunit: HEP74_02237.
2) Carbamoyl phosphate <=> N-Carbamoyl-L-aspartate. Carbamoyl phosphate + L-Aspartate <=> Orthophosphate + N-Carbamoyl-L-aspartate (R01397, EC 2.1.3.2). Catalysed by aspartate carbamoyltransferase catalytic subunit: pyrB (HEP74_01277).
3) N-Carbamoyl-L-aspartate <=> (S)-Dihydroorotate. (S)-Dihydroorotate + H2O <=> N-Carbamoyl-L-aspartate (R01993, EC 3.5.2.3). Catalysed by dihydroorotase: HEP74_02522.
4) (S)-Dihydroorotate <=> Orotate. (S)-Dihydroorotate + Quinone <=> Orotate + Hydroquinone (R01868, EC 1.3.5.2). Catalysed by dihydroorotate dehydrogenase: HEP74_02288.
5) Orotate + 5-Phospho-alpha-D-ribose 1-diphosphate <=> Orotidine 5'-phosphate. Orotidine 5'-phosphate + Diphosphate <=> Orotate + 5-Phospho-alpha-D-ribose 1-diphosphate (R01870, EC 2.4.2.10). Catalysed by orotate phosphoribosyltransferase: HEP74_00463.
6) Orotidine 5'-phosphate <=> UMP. Orotidine 5'-phosphate <=> UMP + CO2 (R00965, EC 4.1.1.23). Catalysed by orotidine-5'-phosphate decarboxylase: HEP74_04203.

## Reaction sequence 65 (genes listed for only part of it)
1) Sulfur-carrier protein <=> Adenylyl-[sulfur-carrier protein]. Reaction R07459. No gene is listed for this step.
2) Adenylyl-[sulfur-carrier protein] <=> Thiocarboxy-[sulfur-carrier protein]. Reaction R07461. No gene is listed for this step.
3) New starting compound: L-Tyrosine <=> Iminoglycine. Reaction R10246. No gene is listed for this step.
4) 1-Deoxy-D-xylulose 5-phosphate + Iminoglycine + Thiocarboxy-[sulfur-carrier protein] <=> 2-[(2R,5Z)-2-Carboxy-4-methylthiazol-5(2H)-ylidene]ethyl phosphate. 1-Deoxy-D-xylulose 5-phosphate + Iminoglycine + Thiocarboxy-[sulfur-carrier protein] <=> 2-[(2R,5Z)-2-Carboxy-4-methylthiazol-5(2H)-ylidene]ethyl phosphate + Sulfur-carrier protein + 2 H2O (R10247, EC 2.8.1.10). Catalysed by thiazole synthase: HEP74_01024.
5) 2-[(2R,5Z)-2-Carboxy-4-methylthiazol-5(2H)-ylidene]ethyl phosphate <=> 2-(2-Carboxy-4-methylthiazol-5-yl)ethyl phosphate. Reaction R09977. No gene is listed for this step.
6) New starting compound: Aminoimidazole ribotide <=> 4-Amino-2-methyl-5-(phosphooxymethyl)pyrimidine. Aminoimidazole ribotide + S-Adenosyl-L-methionine <=> 4-Amino-2-methyl-5-(phosphooxymethyl)pyrimidine + 5'-Deoxyadenosine + L-Methionine + Formate + CO (R03472, EC 4.1.99.17). Catalysed by phosphomethylpyrimidine synthase: thiC (HEP74_00836).
7) 4-Amino-2-methyl-5-(phosphooxymethyl)pyrimidine <=> 4-Amino-5-hydroxymethyl-2-methylpyrimidine diphosphate. ATP + 4-Amino-2-methyl-5-(phosphooxymethyl)pyrimidine <=> ADP + 4-Amino-5-hydroxymethyl-2-methylpyrimidine diphosphate (R04509, EC 2.7.4.7). Catalysed by hydroxymethylpyrimidine/phosphomethylpyrimidine kinase: HEP74_02334.
8) 4-Amino-5-hydroxymethyl-2-methylpyrimidine diphosphate + 2-(2-Carboxy-4-methylthiazol-5-yl)ethyl phosphate <=> Thiamin monophosphate. 4-Amino-5-hydroxymethyl-2-methylpyrimidine diphosphate + 2-(2-Carboxy-4-methylthiazol-5-yl)ethyl phosphate <=> Thiamin monophosphate + Diphosphate + CO2 (R10712, EC 2.5.1.3). Catalysed by thiamine-phosphate pyrophosphorylase: HEP74_00870.
9) Thiamin monophosphate <=> Thiamin diphosphate. ATP + Thiamin monophosphate <=> ADP + Thiamin diphosphate (R00617, EC 2.7.4.16). Catalysed by thiamine-monophosphate kinase: HEP74_03437.

## Reaction sequence 66 (genes listed for only part of it)
1) D-Erythrose 4-phosphate <=> 4-Phospho-D-erythronate. Reaction R01825. No gene is listed for this step.
2) 4-Phospho-D-erythronate <=> 2-Oxo-3-hydroxy-4-phosphobutanoate. Reaction R04210. No gene is listed for this step.
3) 2-Oxo-3-hydroxy-4-phosphobutanoate <=> O-Phospho-4-hydroxy-L-threonine. O-Phospho-4-hydroxy-L-threonine + 2-Oxoglutarate <=> 2-Oxo-3-hydroxy-4-phosphobutanoate + L-Glutamate (R05085, EC 2.6.1.52). Catalysed by phosphoserine aminotransferase: HEP74_01927.
4) O-Phospho-4-hydroxy-L-threonine <=> 2-Amino-3-oxo-4-phosphonooxybutyrate. O-Phospho-4-hydroxy-L-threonine + NAD+ <=> 2-Amino-3-oxo-4-phosphonooxybutyrate + NADH + H+ (R05681, EC 1.1.1.262). Catalysed by 4-hydroxythreonine-4-phosphate dehydrogenase: HEP74_03293.
5) 2-Amino-3-oxo-4-phosphonooxybutyrate <=> 3-Amino-2-oxopropyl phosphate. 2-Amino-3-oxo-4-phosphonooxybutyrate <=> 3-Amino-2-oxopropyl phosphate + CO2 (R07406, EC 1.1.1.262). Catalysed by 4-hydroxythreonine-4-phosphate dehydrogenase: HEP74_03293.
6) 3-Amino-2-oxopropyl phosphate <=> Pyridoxine phosphate. 3-Amino-2-oxopropyl phosphate + 1-Deoxy-D-xylulose 5-phosphate <=> Pyridoxine phosphate + Orthophosphate + 2 H2O (R05838, EC 2.6.99.2). Catalysed by pyridoxine 5-phosphate synthase: HEP74_00013.
7) Pyridoxine phosphate <=> Pyridoxal phosphate. Pyridoxine phosphate + Oxygen <=> Hydrogen peroxide + Pyridoxal phosphate (R00278, EC 1.4.3.5). Catalysed by pyridoxamine 5'-phosphate oxidase: HEP74_01252.

## Reaction sequence 67 (genes listed for only part of it)
1) Xanthine <=> Urate. Reaction R02103 (HEP74_01443, HEP74_01444, HEP74_00987, HEP74_00988, HEP74_01445), as in step 7 of reaction sequence 26.
2) Urate <=> 5-Hydroxyisourate. Urate + NADH + H+ + Oxygen <=> 5-Hydroxyisourate + NAD+ + H2O (R09514, EC 1.14.13.113). Catalysed by FAD-dependent urate hydroxylase: HEP74_00985.
3) 5-Hydroxyisourate <=> 5-Hydroxy-2-oxo-4-ureido-2,5-dihydro-1H-imidazole-5-carboxylate. 5-Hydroxyisourate + H2O <=> 5-Hydroxy-2-oxo-4-ureido-2,5-dihydro-1H-imidazole-5-carboxylate (R06601, EC 3.5.2.17). Catalysed by 5-hydroxyisourate hydrolase: uraH (HEP74_00986).
4) 5-Hydroxy-2-oxo-4-ureido-2,5-dihydro-1H-imidazole-5-carboxylate <=> (S)-Allantoin. 5-Hydroxy-2-oxo-4-ureido-2,5-dihydro-1H-imidazole-5-carboxylate <=> (S)-Allantoin + CO2 (R06604, EC 4.1.1.97). Catalysed by 2-oxo-4-hydroxy-4-carboxy-5-ureidoimidazoline decarboxylase: uraD (HEP74_00984).
5) (S)-Allantoin <=> Allantoate. (S)-Allantoin + H2O <=> Allantoate (R02425, EC 3.5.2.5). Catalysed by allantoinase: HEP74_00982.
6) Allantoate <=> Urea. Reaction R02422. No gene is listed for this step.

## Reaction sequence 68 (genes listed for only part of it)
1) D-Glucose 1-phosphate <=> ADP-glucose. Reaction R00948. No gene is listed for this step.

Name of this pathway: Metabolic pathways - Xanthomonas sp. SS
KEGG pathway xas01100
